Path2Models BMID000000140842: Glycerophospholipid metabolism
Organism: Haemophilus influenzae (strain ATCC 51907 / DSM 11121 / KW20 / Rd)
20 reactions and 16 genes.
The model assigns no subsystems; reactions are grouped by the KEGG pathway of their KEGG reaction, so a group may be only a fragment of its pathway. Arrows are two-way because the pipeline did not curate directions.

reaction | equation | compartment | EC | gene rule | PMID
MNXR58187_i: CDP-diacylglycerol:L-serine 3-phosphatidyltransferase | H(+) + CMP + 3-sn-phosphatidyl-L-serine <-> a CDP-diacylglycerol + L-serine | intracellular | 2.7.8.8 | HI0425 | -
MNXR5890_i: CTP:phosphatidate cytidyltransferase | H(+) + diphosphate(3-) + a CDP-diacylglycerol <-> H(+) + a 1,2-diacylglycerol-3-phosphate + CTP(3-) | intracellular | 2.7.7.41 | HI0919 | -
MNXR7806_i: acyl-CoA:1-acyl-sn-glycerol-3-phosphate 2-O-acyltransferase | a 1,2-diacylglycerol-3-phosphate + CoA <-> 1-acyl-sn-glycerol 3-phosphate + acyl-CoA | intracellular | 2.3.1.51 | HI0734 | -
MNXR6027_i: acyl-CoA:sn-glycerol-3-phosphate 1-O-acyltransferase | CoA + 1-acyl-sn-glycerol 3-phosphate <-> acyl-CoA + sn-glycerol 3-phosphate(2-) | intracellular | 2.3.1.15 | HI0266 or HI0748 | -
MNXR2803_i: sn-Glycero-3-phosphoethanolamine glycerophosphohydrolase | H2O + sn-glycero-3-phosphoethanolamine zwitterion <-> H(+) + ethanolamine + sn-glycerol 3-phosphate(2-) | intracellular | 3.1.4.2, 3.1.4.46 | HI0689 | -
MNXR57369_i: L-1-phosphatidylethanolamine:L-serine phosphatidyltransferase | ethanolamine + 3-sn-phosphatidyl-L-serine <-> sn-glycero-3-phosphoethanolamine zwitterion + L-serine | intracellular | 2.7.8.29 | HI0160 | -
MNXR56242_i: 1-Acyl-sn-glycero-3-phosphoethanolamine aldehydohydrolase | H2O + 1-acyl-sn-glycero-3-phosphoethanolamine <-> H(+) + sn-glycero-3-phosphoethanolamine zwitterion + fatty acid anion | intracellular | 3.1.1.5 | HI0645 | -
MNXR5602_i: L-2-Lysophosphatidylethanolamine aldehydohydrolase | H2O + 2-acyl-sn-glycero-3-phosphoethanolamine <-> sn-glycero-3-phosphoethanolamine zwitterion + fatty acid anion | intracellular | 3.1.1.5 | HI0645 | -
MNXR56382_i: R02744 | H2O + 2-acylglycerophosphocholine <-> H(+) + L-alpha-glycerophosphocholine + fatty acid anion | intracellular | 3.1.1.5 | HI0645 | -
MNXR54747_i: 1-Acyl-sn-glycero-3-phosphocholine acylhydrolase | H2O + 1-acylglycerophosphocholine <-> L-alpha-glycerophosphocholine + fatty acid anion | intracellular | 3.1.1.4, 3.1.1.5 | HI0645 | -
MNXR2802_i: sn-Glycero-3-phosphocholine glycerophosphohydrolase | H2O + L-alpha-glycerophosphocholine <-> H(+) + sn-glycerol 3-phosphate(2-) + choline | intracellular | 3.1.4.2, 3.1.4.46 | HI0689 | -
MNXR2438_i: sn-Glycerol-3-phosphate:NAD+ 2-oxidoreductase | H(+) + NADH(2-) + glycerone phosphate <-> sn-glycerol 3-phosphate(2-) + NAD(+) | intracellular | 1.1.1.261, 1.1.1.8, 1.1.1.94 | HI0605 | -
MNXR2439_i: sn-Glycerol-3-phosphate:NADP+ 2-oxidoreductase | H(+) + NADPH + glycerone phosphate <-> NADP(+) + sn-glycerol 3-phosphate(2-) | intracellular | 1.1.1.261, 1.1.1.94 | HI0605 | -
MNXR55514_i: sn-Glycerol-3-phosphate:(acceptor) 2-oxidoreductase | H(+) + sn-glycerol 3-phosphate(2-) + FAD <-> H(+) + FADH2 + glycerone phosphate | intracellular | 1.1.5.3, 1.1.99.5 | HI0683 or HI0684 or HI0685 | -
MNXR56093_i: Phosphatidylglycerophosphate phosphohydrolase | H2O + 3-(3-sn-phosphatidyl)-sn-glycerol 1-phosphate <-> sn-glycerol 3-phosphate(2-) + phosphate | intracellular | 3.1.3.27 | HI0211 or HI1306 | -
MNXR1099_i: CDP-diacylglycerol:sn-glycerol-3-phosphate 3-phosphatidyltransferase | H(+) + CMP + 3-(3-sn-phosphatidyl)-sn-glycerol 1-phosphate <-> a CDP-diacylglycerol + sn-glycerol 3-phosphate(2-) | intracellular | 2.7.8.5 | HI0123 | -
MNXR56304_i: Phsophatidyl-L-serine carboxy-lyase | H(+) + 3-sn-phosphatidyl-L-serine <-> CO(2) + sn-glycero-3-phosphoethanolamine zwitterion | intracellular | 4.1.1.65 | HI0160 | -
MNXR1417_i: ATP:1,2-diacylglycerol 3-phosphotransferase | H(+) + a 1,2-diacylglycerol-3-phosphate + ADP <-> ATP + 1,2-diacyl-sn-glycerol | intracellular | 2.7.1.107 | HI0335 | -
MNXR4097_i: 1,2-diacyl-sn-glycerol 3-phosphate phosphohydrolase | 1,2-diacyl-sn-glycerol + phosphate <-> a 1,2-diacylglycerol-3-phosphate + H2O | intracellular | 3.1.3.4, 3.1.3.81 | HI0335 | -
MNXR61271_i: CTP:1,2-diacyl-sn-glycerol 3-phosphotransferase | H(+) + a 1,2-diacylglycerol-3-phosphate + CDP <-> 1,2-diacyl-sn-glycerol + CTP(3-) | intracellular | 2.7.1.174 | HI0335 | -

Genes: HI0425, HI0734, HI0266, HI0748, HI0335, HI0689, HI0605, HI0683, HI0684, HI0685, HI0211, HI1306, HI0645, HI0919, HI0160, HI0123